Alternate Carbon and Nitrogen source, Nucleotide Metabolism in an organism or community that the file does not name
Subsystem of 163_or_mb1_mdr_rdr_dp_mb2_lib_bz_fix (JorgeAEP/JorgeEspejel_MasterThesis), a genome-scale metabolic model of an organism or community that the file does not name. It holds 4 reactions and 4 genes.
The model file names no subsystems; reactions are grouped by the subsystem or pathway that their identifiers have in BiGG, VMH, KEGG or MetaCyc, so a group may be only a fragment of its pathway.

1. Beta ureidopropionase (BUP)
   3-Ureidoisobutyrate + H2O + 2 H+ → L-3-Amino-isobutanoate + CO2 + Ammonium  (cytosol)
   Genes: PLDIME_05539

2. Urate oxidase (URO_c), EC 1.7.3.3
   H2O + O2 + Urate → 5-Hydroxyisourate + Hydrogen peroxide + H+  (cytosol)
   Genes: PLDIME_02274

3. Hydroxyisourate hydrolase (HIUH_c), EC 3.5.2.17
   5-Hydroxyisourate + H2O ⇌ 5-Hydroxy-2-oxo-4-ureido-2,5-dihydro-1H-imidazole-5-carboxylate  (cytosol)
   Genes: PLDIME_00106

4. 5-Hydroxy-2-oxo-4-ureido-2,5-dihydro-1H-imidazole-5-carboxylate decarboxylase, spontaneous (5HPUDICDC_c)
   5-Hydroxy-2-oxo-4-ureido-2,5-dihydro-1H-imidazole-5-carboxylate + H+ → Allantoin + CO2  (cytosol)
   Genes: PLDIME_00108

Genes: PLDIME_00108, PLDIME_05539, PLDIME_00106, PLDIME_02274